One subsystem of Path2Models BMID000000142263, a genome-scale metabolic model of Streptococcus pneumoniae (strain ST556): 2 reactions and 1 gene.
The model assigns no subsystems; reactions are grouped by the KEGG pathway of their KEGG reaction, so a group may be only a fragment of its pathway. Arrows are two-way because the pipeline did not curate directions.

1. R07809_c, EC 3.2.1.52
   H2O + MNXM9280 <-> N-acetyl-D-galactosamine + MNXM9325  (intracellular)
   Genes: MYY_0132

2. R07810_c, EC 3.2.1.52
   H2O + MNXM7904 <-> N-acetyl-D-galactosamine + MNXM9325  (intracellular)
   Genes: MYY_0132

Subsystem: Glycosaminoglycan degradation